AGORA 1.03 Clostridium hathewayi 12489931: Pyruvate metabolism
Organism: Clostridium hathewayi 12489931
21 reactions and 48 genes.

1. alcohol dehydrogenase (glycerol), EC 1.1.1.21, 1.1.1.72
   D-Glyceraldehyde + proton + Nicotinamide adenine dinucleotide - reduced <-> Glycerol + Nicotinamide adenine dinucleotide  (cytosol)
   Genes: g.32467.CDS.2542 or g.32467.CDS.2147 or g.32467.CDS.1476 or g.32467.CDS.2548 or g.32467.CDS.1892 or g.32467.CDS.5310 or g.32467.CDS.419

2. alcohol dehydrogenase (butanol), EC 1.1.1, 1.1.1.-
   butanol + Nicotinamide adenine dinucleotide <-> Butanal + proton + Nicotinamide adenine dinucleotide - reduced  (cytosol)
   Genes: g.32467.CDS.2845 or g.32467.CDS.5946 or g.32467.CDS.859

3. Dihydroxyacetone phosphotransferase, EC 2.7.1.121
   glycerone + Phosphoenolpyruvate -> Dihydroxyacetone phosphate + pyruvate  (cytosol)
   Genes: g.32467.CDS.4979

4. Methylglyoxal Synthase, EC 4.2.3.3
   Dihydroxyacetone phosphate -> methylglyoxal + hydrogenphosphate  (cytosol)
   Genes: g.32467.CDS.4763 or g.32467.CDS.5733

5. Lactoylglutathione Lyase, EC 4.4.1.5
   Reduced glutathione + methylglyoxal -> (R)-S-lactoylglutathionate(1-)  (cytosol)
   Genes: g.32467.CDS.4314

6. Hydroxyacylglutathione Hydrolase, EC 3.1.2.6
   Water + (R)-S-lactoylglutathionate(1-) -> Reduced glutathione + proton + (R)-lactate  (cytosol)
   Genes: g.32467.CDS.2927

7. L-Lactate dehydrogenase, reversible
   2 Ferricytochrome c + (S)-lactate <-> 2 Ferrocytochrome C + 2 proton + pyruvate  (cytosol)
   Genes: g.32467.CDS.3053 or g.32467.CDS.6192

8. pyruvate formate lyase, EC 2.3.1.54
   Coenzyme A + pyruvate -> Acetyl-CoA + Formate  (cytosol)
   Genes: ((g.32467.CDS.5834 or g.32467.CDS.2131 or g.32467.CDS.2179 or g.32467.CDS.1178 or g.32467.CDS.1934 or g.32467.CDS.5304 or g.32467.CDS.2603)) or ((g.32467.CDS.1033 or g.32467.CDS.2057 or g.32467.CDS.5137 or g.32467.CDS.1879 or g.32467.CDS.5556 or g.32467.CDS.2158))

9. acetaldehyde dehydrogenase (acetylating), EC 1.2.1.10
   acetaldehyde + Coenzyme A + Nicotinamide adenine dinucleotide <-> Acetyl-CoA + proton + Nicotinamide adenine dinucleotide - reduced  (cytosol)
   Genes: g.32467.CDS.5310 or g.32467.CDS.2548

10. Acetyl-CoA:carbon-dioxide ligase (ADP-forming)
   Acetyl-CoA + Carboxybiotin-carboxyl-carrier protein -> Holocarboxylase (biotin covalent bound to Lys residue of apoC) + Malonyl-CoA  (cytosol)
   Genes: (g.32467.CDS.5539 or g.32467.CDS.21 or g.32467.CDS.5760) and (g.32467.CDS.5760 or g.32467.CDS.21)

11. Pyruvate-flavodoxin oxidoreductase (EC 1.2.7.-)
   Acetyl-CoA + carbon dioxide + Reduced ferredoxin <-> Coenzyme A + Oxidized ferredoxin + proton + pyruvate  (cytosol)
   Genes: g.32467.CDS.278

12. phosphotransacetylase, EC 2.3.1.8
   Acetyl-CoA + hydrogenphosphate <-> Acetyl phosphate + Coenzyme A  (cytosol)

13. acetate kinase, EC 2.7.2.1, 2.7.2.15
   acetate + ATP <-> Acetyl phosphate + ADP  (cytosol)
   Genes: g.32467.CDS.169 or g.32467.CDS.4530

14. acylphosphatase (2), EC 3.6.1.7
   Acetyl phosphate + Water -> acetate + proton + hydrogenphosphate  (cytosol)
   Genes: g.32467.CDS.4878

15. Pyrophosphate:acetate phosphotransferase
   acetate + Diphosphate -> Acetyl phosphate + hydrogenphosphate  (cytosol)
   Genes: g.32467.CDS.287 or g.32467.CDS.3258

16. Lactaldehyde Dehydrogenase, EC 1.2.1.22
   Water + (S)-lactaldehyde + Nicotinamide adenine dinucleotide -> 2 proton + (S)-lactate + Nicotinamide adenine dinucleotide - reduced  (cytosol)
   Genes: g.32467.CDS.5651

17. S lactate acetaldehyde lyase formate forming, irreversible
   (S)-lactate -> acetaldehyde + Formate  (cytosol)
   Genes: g.32467.CDS.1349 or g.32467.CDS.3369 or g.32467.CDS.4794 or g.32467.CDS.2923 or g.32467.CDS.6081 or g.32467.CDS.2912

18. L-Lactate dehydrogenase (ubiquinone), EC 1.1.2.3
   (S)-lactate + Ubiquinone-8 -> pyruvate + Ubiquinol-8  (cytosol)
   Genes: g.32467.CDS.3053 or g.32467.CDS.6192

19. L-Lactate dehydrogenase (menaquinone), EC 1.1.2.3
   (S)-lactate + Menaquinone 8 -> Menaquinol 8 + pyruvate  (cytosol)
   Genes: g.32467.CDS.3053 or g.32467.CDS.6192

20. Lactaldehyde reductase (glycolaldehyde)
   glycolaldehyde + proton + Nicotinamide adenine dinucleotide - reduced <-> 1,2-Ethanediol + Nicotinamide adenine dinucleotide  (cytosol)
   Genes: g.32467.CDS.4050

21. Malic Enzyme (NADP), EC 1.1.1.40
   (S)-malate(2-) + Nicotinamide adenine dinucleotide phosphate -> carbon dioxide + Nicotinamide adenine dinucleotide phosphate - reduced + pyruvate  (cytosol)
   Genes: g.32467.CDS.2925